L-threonine degradation V in an organism or community that the file does not name
Subsystem of C_beijerinckii_791 (DriesClose/Validation-PaRMMoSaHN), a genome-scale metabolic model of an organism or community that the file does not name. It holds 5 reactions and 3 genes.

1. L-serine ammonia-lyase (rxn00165_c0), EC 4.3.1.17, 4.2.1.13
   L-Serine -> Pyruvate + NH3  (cytosol)
   Genes: HFBJIN_22905 and HFBJIN_22910

2. L-threonine ammonia-lyase (2-oxobutanoate-forming) (rxn00737_c0), EC 4.3.1.19, 4.2.1.16
   L-Threonine -> NH3 + 2-Oxobutyrate  (cytosol)
   Genes: HFBJIN_08455

3. 3-methyl-2-oxobutanoate:NAD+ oxidoreductase (CoA-mehtylpropanoylating) (rxn00899_c0), EC 1.2.1.25
   NAD + CoA + 3-Methyl-2-oxobutanoate -> CO2 + NADH + Isobutyryl-CoA  (cytosol)

4. 4-methyl-2-oxopentanoate:NAD+ oxidoreductase (CoA-mehtylpropanoylating) (rxn01207_c0), EC 1.2.1.25
   NAD + CoA + 4MOP -> CO2 + NADH + Isovaleryl-CoA  (cytosol)

5. (S)-3-methyl-2-oxopentanoate:NAD+ 2-oxidoreductase (CoA-methylbutanoylating) (rxn02269_c0), EC 1.2.1.25
   NAD + CoA + 3MOP -> CO2 + NADH + 2-Methylbutyryl-CoA  (cytosol)

Genes: HFBJIN_22905, HFBJIN_22910, HFBJIN_08455